One subsystem of SRR9275336.asm1 (Gibbons-Lab/2021_microbiome_course_data), a genome-scale metabolic model of an organism or community that the file does not name: 15 reactions and 9 genes.
The model file names no subsystems; reactions are grouped by the subsystem or pathway that their identifiers have in BiGG, VMH, KEGG or MetaCyc, so a group may be only a fragment of its pathway.

1. ACTD_1
   Diacetyl + Nicotinamide adenine dinucleotide - reduced + H+ -> R Acetoin + Nicotinamide adenine dinucleotide  (cytosol)
   Genes: k141_82_61

2. R R  butanediol dehydrogenase, EC 1.1.1.4
   R R 2 3 Butanediol + Nicotinamide adenine dinucleotide <-> R Acetoin + H+ + Nicotinamide adenine dinucleotide - reduced  (cytosol)
   Genes: k141_34_57
   MetaNetX MNXR96327

3. Alcohol dehydrogenase (butanol) NADP depnedent, EC 1.1.1.-, 1.1.1.1, 1.1.1.188, 1.1.1.2, 1.1.1.21
   Butanol + Nicotinamide adenine dinucleotide phosphate -> Butanal + H+ + Nicotinamide adenine dinucleotide phosphate - reduced  (cytosol)
   Genes: k141_34_53
   KEGG R03545; MetaNetX MNXR95729

4. Butanol synthase, EC 1.1.1.-
   Butanal + H+ + Nicotinamide adenine dinucleotide - reduced <-> 1-Butanol + Nicotinamide adenine dinucleotide  (cytosol)
   Genes: k141_34_53
   Rhea 33199, 33200; KEGG R03544; MetaNetX MNXR95728

5. Butanol synthase (NADPH), EC 1.1.1.-, 1.1.1.1, 1.1.1.188, 1.1.1.2, 1.1.1.21
   Butanal + H+ + Nicotinamide adenine dinucleotide phosphate - reduced -> 1-Butanol + Nicotinamide adenine dinucleotide phosphate  (cytosol)
   Genes: k141_34_53 or k141_95_283
   KEGG R03545; MetaNetX MNXR95729

6. 3-HYDROXYBUTYRATE-DEHYDROGENASE-RXN, EC 1.1.1.30
   (R)-3-Hydroxybutanoate + Nicotinamide adenine dinucleotide <-> Acetoacetate + H+ + Nicotinamide adenine dinucleotide - reduced  (cytosol)
   Genes: k141_86_31
   Rhea 20521, 20522; KEGG R01361; MetaNetX MNXR96232

7. BNOCA
   Butanoyl-CoA + H+ + Nicotinamide adenine dinucleotide phosphate - reduced -> Butanal + Coenzyme A + Nicotinamide adenine dinucleotide phosphate  (cytosol)
   Genes: k141_34_53

8. Butyryl-coA reductase (NADH), EC 1.2.1.10, 1.2.1.57, 1.2.1.87
   Butanoyl-CoA + H+ + Nicotinamide adenine dinucleotide - reduced -> Butanal + Coenzyme A + Nicotinamide adenine dinucleotide  (cytosol)
   Genes: k141_34_53
   Rhea 22968, 22969; KEGG R01172; MetaNetX MNXR96320

9. Butyrate kinase, EC 2.7.2.7
   ATP + Butyrate (n-C4:0) <-> ADP + Butanoyl phosphate  (cytosol)
   MetaNetX MNXR96349

10. Phosphate butyryltransferase, EC 2.3.1.19
   Butanoyl-CoA + Phosphate <-> Butanoyl phosphate + Coenzyme A  (cytosol)
   Genes: k141_41_14
   Rhea 20892, 20893; KEGG R01174; MetaNetX MNXR102390

11. 3-Hydroxybutanoyl-CoA:NADP+ oxidoreductase, EC 1.1.1.157, 1.1.1.35
   Acetoacetyl-CoA + H+ + Nicotinamide adenine dinucleotide phosphate - reduced <-> (S)-3-Hydroxybutanoyl-CoA + Nicotinamide adenine dinucleotide phosphate  (cytosol)
   Genes: k141_95_70
   Rhea 16197, 16198; KEGG R01976; MetaNetX MNXR100565

12. HCO3 equilibration reaction, EC 4.2.1.1
   CO2 + H2O <-> H+ + Bicarbonate  (cytosol)
   Genes: k141_31_12 (can also be spontaneous)
   Rhea 10748, 10749; KEGG R00132, R10092; MetaNetX MNXR100482

13. HMGL_2
   Hydroxymethylglutaryl CoA -> Acetoacetate + Acetyl-CoA  (cytosol)
   Genes: k141_95_70

14. AAAN
   Acetaldehyde + Acetyl-CoA + H+ + Nicotinamide adenine dinucleotide - reduced <-> S-acetoin + Coenzyme A + Nicotinamide adenine dinucleotide  (cytosol)
   Genes: k141_66_97

15. SAOR
   Diacetyl + Nicotinamide adenine dinucleotide - reduced + H+ -> S-acetoin + Nicotinamide adenine dinucleotide  (cytosol)
   Genes: k141_82_61

Genes: k141_66_97, k141_82_61, k141_34_53, k141_86_31, k141_34_57, k141_95_283, k141_95_70, k141_31_12, k141_41_14

Subsystem: Butanoate metabolism